Pathway: Sulfur cycle - Lacticaseibacillus parahuelsenbergensis
KEGG pathway lpah01320
Organism: Lacticaseibacillus parahuelsenbergensis (Prokaryotes > Bacteria > Bacilli > Lacticaseibacillus)
Derived from the reference map by orthology, which does not show that the pathway is active here.
Only part of this genome's gene assignments is listed here.
Class: Pathway map

Reactions
  Hydrogen sulfide => L-Cysteine. O-Acetyl-L-serine + Hydrogen sulfide <=> L-Cysteine + Acetate (R00897, EC 2.5.1.47). Catalysed by cysteine synthase: cysK (LACPH_000472).

Modules complete in this genome
  Cysteine biosynthesis, serine => cysteine (M00021)
